Organism: Fusobacterium periodonticum 2_1_31
Category: Metabolite Pathway / Metabolic
Propagated by homology from SMP0000846

## Description
In E. coli, L-fucose and L-rhamnose are metabolized through parallel pathways. The pathways converge after their corresponding aldolase reactions yielding the same products: lactaldehye. Proton symporter can facilitate the import of alpha-L-rhamnopyranose, methylpentose and beta-L-rhamnopyranose into cell for further metabolism, which allow E.coli to grow with carbon and energy. For alpha-L-rhamnopyranose, it is isomerized by a l-rhamnose mutarotase resulting in a beta-L-rhamnopyranose which is then isomerized into a keto-L-rhamnulose by a l-rhamnose isomerase. The keto-L-rhamnulose spontaneously changes into a L-rhamnulofuranose which is phosphorylated by a rhamnulokinase resulting in a L-rhamnulose 1-phosphate. This compound reacts with a rhamnulose-1-phosphate aldolase resulting in a dihydroxyacetone phosphate and a lactaldehyde. For beta-L-rhamnopyranose, it is isomerized by a L-fucose mutarotase resulting in a alpha-L-fucopyranose. This compound is then isomerized by an L-fucose isomerase resulting in a L-fuculose which in turn gets phosphorylated into an L-fuculose 1-phosphate through an L-fuculokinase. The compound L-fuculose 1-phosphate reacts with an L-fuculose phosphate aldolase through a dihydroxyacetone phosphate and a lactaldehyde. Two pathways can both be used for degrading L-lactaldehyde, which the aerobic pathway facilitates the conversion from L-lactic acid to pyruvic acid via L-lactate dehydrogenase, and the anaerobic pathway facilitates conversion from lactaldehyde to propane-1,2-diol via lactaldehyde reductase. Under aerobic conditions, L-lactaldehyde is oxidized in two steps to pyruvate, thereby channeling all the carbons from fucose or rhamnose into central metabolic pathways. Under anaerobic conditions, L-lactaldehyde is reduced to L-1,2-propanediol, which is secreted into the environment.

Pathway: Fucose and Rhamnose Degradation (SMP0406128)